Vitamins and Cofactor Biosynthesis in Brevibacterium casei S18
Subsystem of EMBL GEMs Brevibacterium casei S18, a genome-scale metabolic model of Brevibacterium casei S18. It holds 3 reactions and 3 genes.
The model file names no subsystems; reactions are grouped by the subsystem or pathway that their identifiers have in BiGG, VMH, KEGG or MetaCyc, so a group may be only a fragment of its pathway.

- Coenzyme A + H2O -> 2 H+ + Pantetheine 4'-phosphate + Adenosine 3',5'-bisphosphate in the cytosol. Acyl Carrier Protein Synthase (EC 3.6.1.-), encoded by WP_009380815.1.
- 2-C-methyl-D-erythritol 2,4-cyclodiphosphate + H+ + Ferredoxin (reduced form 4:2) -> 1-hydroxy-2-methyl-2-(E)-butenyl 4-diphosphate + H2O + Ferredoxin (oxidized form 4:2) in the cytosol. 2C-methyl-D-erythritol 2,4 cyclodiphosphate dehydratase, encoded by ispG [WP_009378363_1].
- D-4'-Phosphopantothenate + CTP + L-Cysteine -> N-((R)-4-Phosphopantothenoyl)-L-cysteine + CDP + H+ + Phosphate in the cytosol. Phosphopantothenate-cysteine ligase (EC 6.3.2.5), encoded by coaBC [WP_009377163_1].

Genes: WP_009380815.1, ispG, coaBC